Histidine Metabolism in an organism or community that the file does not name
Subsystem of iAPECO1_1312 (pascalaldo/bigg_models_data), a genome-scale metabolic model of an organism or community that the file does not name. It holds 10 reactions and 9 genes.

1. phosphoribosylpyrophosphate synthetase, EC 2.7.6.1
   ATP + alpha-D-Ribose 5-phosphate <=> 5-Phospho-alpha-D-ribose 1-diphosphate + H+ + AMP  (cytosol)
   Genes: APECO1_323

2. ATP phosphoribosyltransferase, EC 2.4.2.17
   ATP + 5-Phospho-alpha-D-ribose 1-diphosphate => 1-(5-Phosphoribosyl)-ATP + Diphosphate  (cytosol)
   Genes: APECO1_1116

3. phosphoribosyl-ATP pyrophosphatase, EC 3.6.1.31
   1-(5-Phosphoribosyl)-ATP + H2O => H+ + Diphosphate + 1-(5-Phosphoribosyl)-AMP  (cytosol)
   Genes: APECO1_1123

4. phosphoribosyl-AMP cyclohydrolase, EC 3.5.4.19
   1-(5-Phosphoribosyl)-AMP + H2O => 1-(5-Phosphoribosyl)-5-[(5-phosphoribosylamino)methylideneamino]imidazole-4-carboxamide  (cytosol)
   Genes: APECO1_1123

5. 1-(5-phosphoribosyl)-5-[(5-phosphoribosylamino)methylideneamino)imidazole-4-carboxamide isomerase, EC 5.3.1.16
   1-(5-Phosphoribosyl)-5-[(5-phosphoribosylamino)methylideneamino]imidazole-4-carboxamide <=> 5-[(5-phospho-1-deoxyribulos-1-ylamino)methylideneamino]-1-(5-phosphoribosyl)imidazole-4-carboxamide  (cytosol)
   Genes: APECO1_1121

6. Imidazole-glycerol-3-phosphate synthase, EC 2.4.2.-, 4.1.3.-, 4.3.2.
   L-Glutamine + 5-[(5-phospho-1-deoxyribulos-1-ylamino)methylideneamino]-1-(5-phosphoribosyl)imidazole-4-carboxamide => L-Glutamate + H+ + D-erythro-1-(Imidazol-4-yl)glycerol 3-phosphate + 5-Amino-1-(5-Phospho-D-ribosyl)imidazole-4-carboxamide  (cytosol)
   Genes: APECO1_1120 and APECO1_1122

7. imidazoleglycerol-phosphate dehydratase, EC 4.2.1.19
   D-erythro-1-(Imidazol-4-yl)glycerol 3-phosphate => 3-(Imidazol-4-yl)-2-oxopropyl phosphate + H2O  (cytosol)
   Genes: APECO1_1119

8. histidinol-phosphate transaminase, EC 2.6.1.9
   3-(Imidazol-4-yl)-2-oxopropyl phosphate + L-Glutamate => L-Histidinol phosphate + 2-Oxoglutarate  (cytosol)
   Genes: APECO1_1118

9. histidinol-phosphatase, EC 3.1.3.15
   L-Histidinol phosphate + H2O => L-Histidinol + Phosphate  (cytosol)
   Genes: APECO1_1119

10. histidinol dehydrogenase, EC 1.1.1.23
   2 Nicotinamide adenine dinucleotide + L-Histidinol + H2O => L-Histidine + 3 H+ + 2 Nicotinamide adenine dinucleotide - reduced  (cytosol)
   Genes: APECO1_1117